Starch and sucrose metabolism in Enterococcus faecium E2620
Subsystem of AGORA2 Enterococcus faecium E2620, a genome-scale metabolic model of Enterococcus faecium E2620, version 2.01. It holds 9 reactions and 10 genes.

1. 1,4-beta-D-Glucan glucohydrolase, EC 3.2.1.21
   cellobiose + H2O => 2 D-glucose  (cytosol)
   Genes: OKI_RS07405 or OKI_RS15750 or OKI_RS14380 or OKI_RS09255 or OKI_RS14370

2. beta-glucosidase (methyl-alpha-D-glucoside), EC 3.2.1.21
   H2O + alpha-Methyl-D-glucoside <=> D-glucose + methanol  (cytosol)
   Genes: OKI_RS14370 or OKI_RS09255 or OKI_RS15750 or OKI_RS14380 or OKI_RS07405

3. beta-glucosidase, EC 3.2.1.21
   H2O + beta-Methylglucoside <=> D-glucose + methanol  (cytosol)
   Genes: OKI_RS07405 or OKI_RS15750 or OKI_RS14380 or OKI_RS14370 or OKI_RS09255

4. Maltose phosphorylase, EC 2.4.1.8
   Maltose + phosphate <=> beta D-Glucose 1-phosphate + D-glucose  (cytosol)
   Genes: OKI_RS15430 and OKI_RS15430

5. alpha,alpha-Trehalose:orthophosphate beta-D-glucosyltransferase, EC 2.4.1.64
   phosphate + Trehalose <=> beta D-Glucose 1-phosphate + D-glucose  (cytosol)
   Genes: OKI_RS15430 and OKI_RS15430

6. Alpha-Glucosidase, EC 3.2.1.20
   H2O + Maltose => 2 D-glucose  (cytosol)
   Genes: OKI_RS10920

7. maltose-6-phosphate hydrolase, EC 3.2.1.122
   H2O + Maltose 6-phosphate => D-Glucose 6-phosphate + D-glucose  (cytosol)
   Genes: OKI_RS12320

8. maltose O-acetyltransferase, EC 2.3.1.79
   Acetyl-CoA + Maltose <=> Acetyl-maltose + CoA  (cytosol)
   Genes: OKI_RS16665

9. trehalose-6-phosphate hydrolase, EC 3.2.1.93
   H2O + alpha,alpha-Trehalose 6-phosphate => D-Glucose 6-phosphate + D-glucose  (cytosol)
   Genes: OKI_RS15240

Genes: OKI_RS07405, OKI_RS15750, OKI_RS14380, OKI_RS09255, OKI_RS14370, OKI_RS10920, OKI_RS12320, OKI_RS16665, OKI_RS15430, OKI_RS15240